Oxidative Phosphorylation in an organism or community that the file does not name
Subsystem of B_thetaiotaomicron (behzadk/ParaGEM), a genome-scale metabolic model of an organism or community that the file does not name. It holds 12 reactions and 13 genes.
The model file names no subsystems; reactions are grouped by the subsystem or pathway that their identifiers have in BiGG, VMH, KEGG or MetaCyc, so a group may be only a fragment of its pathway.

- ADP [cytosol] + Phosphate [cytosol] + 4 H+ [periplasm] => ATP [cytosol] + 3 H+ [cytosol] + H2O [cytosol]. ATP synthase (four protons for one ATP) (periplasm) (EC 3.6.3.14), no gene assigned.
- ATP [cytosol] + H2O [cytosol] + Calcium [extracellular space] => ADP [cytosol] + Calcium [cytosol] + H+ [cytosol] + Phosphate [cytosol]. Calcium transport via ABC system (EC 3.6.3.8), encoded by AAO77648_1.
- 2 H+ [cytosol] + 0.5 O2 [cytosol] + Ubiquinol-8 [cytosol] => H2O [cytosol] + Ubiquinone-8 [cytosol] + 2 H+ [extracellular space]. Cytochrome oxidase bd (ubiquinol-8: 2 protons), encoded by AAO76316_1 and AAO76317_1.
- 2 H+ [cytosol] + 0.5 O2 [cytosol] + Ubiquinol-8 [cytosol] => H2O [cytosol] + Ubiquinone-8 [cytosol] + 2 H+ [periplasm]. Cytochrome oxidase bd (ubiquinol-8: 2 protons) (periplasm), encoded by AAO76316_1 and AAO76317_1.
- Glycerol 3-phosphate + Ubiquinone-8 => Dihydroxyacetone phosphate + Ubiquinol-8 in the cytosol. Glycerol-3-phosphate dehydrogenase (ubiquinone-8), encoded by AAO77565_1.
- 2-Demethylmenaquinone 8 + Glycerol 3-phosphate => 2-Demethylmenaquinol 8 + Dihydroxyacetone phosphate in the cytosol. Glycerol-3-phosphate dehydrogenase (demethylmenaquinone-8) (EC 1.1.99.5), encoded by AAO77565_1.
- H+ + NADH + Ubiquinone-8 => NAD+ + Ubiquinol-8 in the cytosol. NADH dehydrogenase (ubiquinone-8 ), encoded by AAO79163_1.
- NAD+ + NADPH => NADH + NADP+ in the cytosol. NAD transhydrogenase (EC 1.6.1.3), encoded by AAO77565_1.
- H2O + Pyruvate + Ubiquinone-8 => Acetate + CO2 + Ubiquinol-8 in the cytosol. Pyruvate oxidase, encoded by AAO76927_1.
- H+ + NADPH + Oxidized thioredoxin => NADP+ + Reduced thioredoxin in the cytosol. Thioredoxin reductase (NADPH) (EC 1.8.1.9), encoded by AAO75325_1 or AAO75326_1 or AAO77917_1 or AAO78175_1 or AAO79441_1 or (AAO75325_1 and AAO79441_1) or (AAO76563_1 and AAO79441_1) or (AAO77336_1 and AAO79441_1) or (AAO78175_1 and AAO79441_1).
- 2 H+ [cytosol] + Menaquinol 8 [cytosol] + 0.5 O2 [cytosol] => H2O [cytosol] + Menaquinone 8 [cytosol] + 2 H+ [periplasm]. Cytochrome oxidase bd (menaquinol-8: 2 protons) (periplasm), encoded by AAO76316_1 and AAO76317_1.
- Glycerol 3-phosphate + Menaquinone 8 => Dihydroxyacetone phosphate + Menaquinol 8 in the cytosol. Glycerol-3-phosphate dehydrogenase (menaquinone-8), encoded by AAO77565_1.

Genes: AAO77648_1, AAO76316_1, AAO76317_1, AAO77565_1, AAO79163_1, AAO76927_1, AAO75325_1, AAO75326_1, AAO77917_1, AAO78175_1, AAO79441_1, AAO76563_1, AAO77336_1